Vitamin B6 metabolism in an organism or community that the file does not name
Subsystem of bin_48 (hariszaf/microbetag), a genome-scale metabolic model of an organism or community that the file does not name. It holds 6 reactions and 5 genes.
The model file names no subsystems; reactions are grouped by the subsystem or pathway that their identifiers have in BiGG, VMH, KEGG or MetaCyc, so a group may be only a fragment of its pathway.

1. pyridoxine 5'-phosphate synthase, EC 2.6.99.2
   1-deoxy-D-xylulose5-phosphate + 3-Amino-2-oxopropyl phosphate → Pyridoxine phosphate + 2 H2O + Phosphate + H+  (cytosol)
   Genes: bin_48.peg.2564

2. Pyridoxine 5-phosphate:oxygen oxidoreductase (deaminating), EC 1.4.3.5
   O2 + Pyridoxine phosphate → Pyridoxal phosphate + H2O2  (cytosol)
   Genes: bin_48.peg.816

3. Pyridoxamine-5'-phosphate:oxygen oxidoreductase (deaminating), EC 1.4.3.5
   Pyridoxamine phosphate + H2O + O2 → Pyridoxal phosphate + NH3 + H2O2  (cytosol)
   Genes: bin_48.peg.816

4. NAD-dependent threonine 4-phosphate dehydrogenase, EC 1.1.1.262
   4-(Phosphonooxy)-threonine + NAD ⇌ 2-Amino-3-oxo-4-phosphonooxybutyrate + NADH + H+  (cytosol)
   Genes: bin_48.peg.2985

5. O-Phospho-4-hydroxy-L-threonine phospho-lyase (adding water), EC 4.2.3.1
   H2O + 4-(Phosphonooxy)-threonine → 4-Hydroxy-L-threonine + Phosphate  (cytosol)
   Genes: bin_48.peg.3682

6. O-Phospho-4-hydroxy-L-threonine:2-oxoglutarate aminotransferase, EC 2.6.1.52
   2-Oxoglutarate + 4-(Phosphonooxy)-threonine ⇌ 2-Oxo-3-hydroxy-4-phosphobutanoate + L-Glutamate  (cytosol)
   Genes: bin_48.peg.187

Genes: bin_48.peg.2564, bin_48.peg.816, bin_48.peg.2985, bin_48.peg.3682, bin_48.peg.187